NAD Metabolism in an organism or community that the file does not name
Subsystem of P3_C5 (Mvgnu/glyclact), a genome-scale metabolic model of an organism or community that the file does not name. It holds 3 reactions and 3 genes.
The model file names no subsystems; reactions are grouped by the subsystem or pathway that their identifiers have in BiGG, VMH, KEGG or MetaCyc, so a group may be only a fragment of its pathway.

reaction | equation | compartment | EC | gene rule | PMID
DNADDP: Deamino-NAD+ nucleotidohydrolase | Deamino-NAD+ + H2O => AMP + 2 H+ + Nicotinate D-ribonucleotide | cytosol | 3.6.1.22, 3.6.1.9 | BDJHCADA_02698 | -
PNP: Purine nucleoside phosphorylase | Phosphate + N Ribosylnicotinamide <=> H+ + Nicotinamide + Alpha-D-Ribose 1-phosphate | cytosol | 2.4.2.1 | BDJHCADA_00372 or BDJHCADA_02055 | -
NP1: Nucleotide phosphatase | H+ + Nicotinate + Alpha-D-Ribose 1-phosphate => Nicotinate D-ribonucleoside + Phosphate | cytosol | 2.4.2.1 | - | -

Genes: BDJHCADA_02698, BDJHCADA_00372, BDJHCADA_02055